A KEGG organism pathway
Organism: Methanobrevibacter sp. TLL-48-HuF1 (Prokaryotes > Archaea > Methanobacteriota > Methanobrevibacter)
Genes are placed on KEGG's reference pathway by orthology. The organism may not use every step.

Reaction sequence 1 (genes listed for only part of it)
1. Acetyl-CoA <=> Acetoacetyl-CoA. 2 Acetyl-CoA <=> CoA + Acetoacetyl-CoA (R00238, EC 2.3.1.9). Catalysed by acetyl-CoA C-acetyltransferase: K4897_08690.
2. Acetoacetyl-CoA + Acetyl-CoA => (S)-3-Hydroxy-3-methylglutaryl-CoA. (S)-3-Hydroxy-3-methylglutaryl-CoA + CoA <=> Acetyl-CoA + H2O + Acetoacetyl-CoA (R01978, EC 2.3.3.10). Catalysed by hydroxymethylglutaryl-CoA synthase: K4897_08685.
3. (S)-3-Hydroxy-3-methylglutaryl-CoA => (R)-Mevalonate. (R)-Mevalonate + CoA + 2 NADP+ <=> (S)-3-Hydroxy-3-methylglutaryl-CoA + 2 NADPH + 2 H+ (R02082, EC 1.1.1.34). Catalysed by hydroxymethylglutaryl-CoA reductase (NADPH): hmgA (K4897_01595).
4. (R)-Mevalonate => (R)-5-Phosphomevalonate. ATP + (R)-Mevalonate <=> ADP + (R)-5-Phosphomevalonate (R02245, EC 2.7.1.36). Catalysed by mevalonate kinase: mvk (K4897_08020).
5. (R)-5-Phosphomevalonate => trans-Anhydromevalonate 5-phosphate. (R)-5-Phosphomevalonate <=> trans-Anhydromevalonate 5-phosphate + H2O (R12894, EC 4.2.1.182). Catalysed by phosphomecalonate degydratase small subunit: K4897_05640; phosphomecalonate degydratase large subunit: K4897_05435.
6. trans-Anhydromevalonate 5-phosphate => Isopentenyl phosphate. trans-Anhydromevalonate 5-phosphate <=> Isopentenyl phosphate + CO2 (R12895, EC 4.1.1.126). Catalysed by flavin prenyltransferase: K4897_01650; anhydromevalonate phosphate decarboxylase: K4897_04895.
7. From the product of step 3: (R)-Mevalonate => (R)-Mevalonate 3-phosphate. Reaction R10779. No gene is listed for this step.
8. (R)-Mevalonate 3-phosphate => (R)-Mevalonate 3,5-bisphosphate. Reaction R10780. No gene is listed for this step.
9. (R)-Mevalonate 3,5-bisphosphate => Isopentenyl phosphate. Reaction R10781. No gene is listed for this step.
10. Isopentenyl phosphate => Isopentenyl diphosphate. ATP + Isopentenyl phosphate <=> ADP + Isopentenyl diphosphate (R10093, EC 2.7.4.26). Catalysed by isopentenyl phosphate kinase: K4897_08025.
11. Isopentenyl diphosphate <=> Dimethylallyl diphosphate (R01123, EC 5.3.3.2). Catalysed by isopentenyl-diphosphate Delta-isomerase: fni (K4897_08030).

Reaction sequence 2
1. Dimethylallyl diphosphate + Isopentenyl diphosphate => Geranyl diphosphate. Dimethylallyl diphosphate + Isopentenyl diphosphate <=> Diphosphate + Geranyl diphosphate (R01658, EC 2.5.1.1). Catalysed by geranylgeranyl diphosphate synthase, type I: K4897_08040.
2. Geranyl diphosphate + Isopentenyl diphosphate => trans,trans-Farnesyl diphosphate. Geranyl diphosphate + Isopentenyl diphosphate <=> Diphosphate + trans,trans-Farnesyl diphosphate (R02003, EC 2.5.1.10). Catalysed by geranylgeranyl diphosphate synthase, type I: K4897_08040.
3. trans,trans-Farnesyl diphosphate + Isopentenyl diphosphate => Geranylgeranyl diphosphate. trans,trans-Farnesyl diphosphate + Isopentenyl diphosphate <=> Diphosphate + Geranylgeranyl diphosphate (R02061, EC 2.5.1.29). Catalysed by geranylgeranyl diphosphate synthase, type I: K4897_08040.

Further reactions
  Geranylgeranyl diphosphate => tritrans,heptacis-Undecaprenyl diphosphate. Geranylgeranyl diphosphate + 7 Isopentenyl diphosphate <=> 7 Diphosphate + tritrans,heptacis-Undecaprenyl diphosphate (R09730, EC 2.5.1.89). Catalysed by tritrans,polycis-undecaprenyl-diphosphate synthase [geranylgeranyl-diphosphate specific]: uppS (K4897_00900).

This pathway is Terpenoid backbone biosynthesis - Methanobrevibacter sp. TLL-48-HuF1.
KEGG pathway metv00900
Class: Metabolism > Metabolism of terpenoids and polyketides

Modules complete in this genome
  C10-C20 isoprenoid biosynthesis, bacteria (M00364)
  C10-C20 isoprenoid biosynthesis, archaea (M00365)
  C5 isoprenoid biosynthesis, mevalonate pathway, archaea (M00849)
